# Cardiolipin Biosynthesis CL(18:2(9Z,12Z)/18:0/20:4(5Z,8Z,11Z,14Z)/18:0) (SMP0071217, PW072233)

Organism: Mus musculus
Category: Metabolite Pathway / Metabolic
Propagated by homology from SMP0029321

## Summary
Cardiolipin (CL) is an important component of the inner mitochondrial membrane where it constitutes about 20% of the total lipid composition. It is essential for the optimal function of numerous enzymes that are involved in mitochondrial energy metabolism (Wikipedia). Cardiolipin biosynthesis occurs mainly in the mitochondria, but there also exists an alternative synthesis route for CDP-diacylglycerol that takes place in the endoplasmic reticulum. This second route may supplement this pathway. All membrane-localized enzymes are coloured dark green in the image. First, dihydroxyacetone phosphate (or glycerone phosphate) from glycolysis is used by the cytosolic enzyme glycerol-3-phosphate dehydrogenase [NAD(+)] to synthesize sn-glycerol 3-phosphate. Second, the mitochondrial outer membrane enzyme glycerol-3-phosphate acyltransferase esterifies an acyl-group to the sn-1 position of sn-glycerol 3-phosphate to form 1-acyl-sn-glycerol 3-phosphate (lysophosphatidic acid or LPA). Third, the enzyme 1-acyl-sn-glycerol-3-phosphate acyltransferase converts LPA into phosphatidic acid (PA or 1,2-diacyl-sn-glycerol 3-phosphate) by esterifying an acyl-group to the sn-2 position of the glycerol backbone. PA is then transferred to the inner mitochondrial membrane to continue cardiolipin synthesis. Fourth, magnesium-dependent phosphatidate cytidylyltransferase catalyzes the conversion of PA into CDP-diacylglycerol. Fifth, CDP-diacylglycerol--glycerol-3-phosphate 3-phosphatidyltransferase synthesizes phosphatidylglycerophosphate (PGP). Sixth, phosphatidylglycerophosphatase and protein-tyrosine phosphatase dephosphorylates PGP to form phosphatidylglycerol (PG). Last, cardiolipin synthase catalyzes the synthesis of cardiolipin by transferring a phosphatidyl group from a second CDP-diacylglycerol to PG. It requires a divalent metal cation cofactor.

## Steps
1. NADH + Dihydroxyacetone phosphate + Hydrogen Ion => NAD + Glycerol 3-phosphate; catalyst: Glycerol-3-phosphate dehydrogenase [NAD(+)], cytoplasmic (Gpd1)
2. Linoleoyl-CoA + Glycerol 3-phosphate => Coenzyme A + LPA(18:2(9Z,12Z)/0:0); catalyst: Glycerol-3-phosphate acyltransferase 1, mitochondrial (Gpam)
3. Stearoyl-CoA + LPA(18:2(9Z,12Z)/0:0) => Coenzyme A + PA(18:2(9Z,12Z)/18:0); catalyst: 1-acyl-sn-glycerol-3-phosphate acyltransferase epsilon (Agpat5)
4. Transport: PA(18:2(9Z,12Z)/18:0) [Mitochondrial Outer Membrane] => PA(18:2(9Z,12Z)/18:0) [Mitochondrial Inner Membrane]
5. Cytidine triphosphate + PA(18:2(9Z,12Z)/18:0) => CDP-DG(18:2(9Z,12Z)/18:0) + Pyrophosphate; catalyst: Phosphatidate cytidylyltransferase 2 (Cds2); EC 2.7.7.41
6. CDP-DG(18:2(9Z,12Z)/18:0) + Glycerol 3-phosphate => Cytidine monophosphate + PGP(18:2(9Z,12Z)/18:0); catalyst: CDP-diacylglycerol--glycerol-3-phosphate 3-phosphatidyltransferase, mitochondrial (Pgs1); EC 2.7.8.5
7. Water + PGP(18:2(9Z,12Z)/18:0) => PG(18:2(9Z,12Z)/18:0) + Phosphate; catalyst: Phosphatidylglycerophosphatase and protein-tyrosine phosphatase 1 (Ptpmt1)
8. CDP-DG(20:4(5Z,8Z,11Z,14Z)/18:0) + PG(18:2(9Z,12Z)/18:0) => Cytidine monophosphate + CL(18:2(9Z,12Z)/18:0/20:4(5Z,8Z,11Z,14Z)/18:0); catalyst: Cardiolipin synthase (CMP-forming) (Crls1)

## Linked pathways
Glycolysis via Dihydroxyacetone phosphate

## Proteins
Glycerol-3-phosphate acyltransferase 1, mitochondrial (Gpam, Q61586); Phosphatidylglycerophosphatase and protein-tyrosine phosphatase 1 (Ptpmt1, Q66GT5); CDP-diacylglycerol--glycerol-3-phosphate 3-phosphatidyltransferase, mitochondrial (Pgs1, Q8BHF7); Phosphatidate cytidylyltransferase 2 (Cds2, Q99L43); 1-acyl-sn-glycerol-3-phosphate acyltransferase epsilon (Agpat5, Q9D1E8); Cardiolipin synthase (CMP-forming) (Crls1, Q80ZM8); Glycerol-3-phosphate dehydrogenase [NAD(+)], cytoplasmic (Gpd1, P13707)

## Metabolites
CDP-DG(18:2(9Z,12Z)/18:0); CDP-DG(20:4(5Z,8Z,11Z,14Z)/18:0); CL(18:2(9Z,12Z)/18:0/20:4(5Z,8Z,11Z,14Z)/18:0); Coenzyme A; Cytidine monophosphate; Cytidine triphosphate; Dihydroxyacetone phosphate; Glycerol 3-phosphate; Hydrogen Ion; LPA(18:2(9Z,12Z)/0:0); Linoleoyl-CoA; NAD; NADH; PA(18:2(9Z,12Z)/18:0); PG(18:2(9Z,12Z)/18:0); PGP(18:2(9Z,12Z)/18:0); Phosphate; Pyrophosphate; Stearoyl-CoA; Water

## References
PMID 22409430